A KEGG organism pathway
Organism: Streptococcus agalactiae NGBS572 (Prokaryotes > Bacteria > Bacilli > Streptococcus)
Genes are placed on KEGG's reference pathway by orthology. The organism may not use every step.

Reaction sequence 1:
1. D-Glucose 1-phosphate => dTDP-glucose. dTTP + D-Glucose 1-phosphate <=> Diphosphate + dTDP-glucose (R02328, EC 2.7.7.24). Catalysed by glucose-1-phosphate thymidylyltransferase: EN73_06180.
2. dTDP-glucose => dTDP-4-oxo-6-deoxy-D-glucose. dTDP-glucose <=> dTDP-4-oxo-6-deoxy-D-glucose + H2O (R06513, EC 4.2.1.46). Catalysed by dTDP-glucose 4,6-dehydratase: EN73_06170.
3. dTDP-4-oxo-6-deoxy-D-glucose <=> dTDP-4-dehydro-beta-L-rhamnose (R06514, EC 5.1.3.13). Catalysed by dTDP-4-dehydrorhamnose 3,5-epimerase: EN73_06175.
4. dTDP-4-dehydro-beta-L-rhamnose => dTDP-L-rhamnose. dTDP-L-rhamnose + NADP+ <=> dTDP-4-dehydro-beta-L-rhamnose + NADPH + H+ (R02777, EC 1.1.1.133). Catalysed by dTDP-4-dehydrorhamnose reductase: EN73_07090.

Further reactions:
* D-Glucose 1-phosphate <=> D-Glucose 6-phosphate (R08639, EC 5.4.2.2). Catalysed by phosphoglucomutase: EN73_05520, EN73_02925.
* 1D-myo-Inositol 3-phosphate => myo-Inositol. 1D-myo-Inositol 3-phosphate + H2O <=> myo-Inositol + Orthophosphate (R01187, EC 3.1.3.25). Catalysed by myo-inositol-1(or 4)-monophosphatase: EN73_05255.
* D-Glucose => D-Glucose 6-phosphate. ATP + D-Glucose <=> ADP + D-Glucose 6-phosphate (R00299, EC 2.7.1.2). Catalysed by glucokinase: EN73_02820.

Compounds on the reference map, across all species:
D-Glucose; D-Glucose 6-phosphate; D-Glucose 1-phosphate; myo-Inositol; Streptomycin; dTDP-4-dehydro-beta-L-rhamnose; 2,4,6/3,5-Pentahydroxycyclohexanone; dTDP-glucose; Streptidine 6-phosphate; Streptomycin 6-phosphate; 1-Amino-1-deoxy-scyllo-inositol; Dihydrostreptomycin 6-phosphate; 1-Amino-1-deoxy-scyllo-inositol 4-phosphate; 1-Guanidino-1-deoxy-scyllo-inositol 4-phosphate; 1D-1-Guanidino-3-amino-1,3-dideoxy-scyllo-inositol; dTDP-L-rhamnose; dTDP-L-dihydrostreptose; 1D-myo-Inositol 3-phosphate; 1-Guanidino-1-deoxy-scyllo-inositol; 1D-1-Guanidino-1-deoxy-3-dehydro-scyllo-inositol; O-(1->4)-alpha-L-Dihydrostreptosyl-streptidine 6-phosphate; NDP-N-methyl-L-glucosamine; N1-Amidinostreptamine 6-phosphate; dTDP-4-oxo-6-deoxy-D-glucose

Name of this pathway: Streptomycin biosynthesis - Streptococcus agalactiae NGBS572
KEGG pathway sagg00521
Class: Metabolism > Biosynthesis of other secondary metabolites

Streptomycin is an aminocyclitol-aminoglycoside antibiotic produced by Streptomyces griseus. Streptomycin consists of aminocyclitol (streptidine), 6-deoxyhexose (streptose), and N-methyl-L-glucosamine moieties, which are formed by independent biosynthetic pathways. All of the moieties are derived from D-glucose. The streptidine moiety is synthesized via myo-inositol, which is then oxidized at C-1 and transaminated to give scyllo-inosamine. After phosphorylation, the compound is transamidinated by arginine. The same procedure is repeated at the C-3 position. The streptose moiety is made from D-glucose via a dTDP-glucose pathway. The exact biosynthetic route for the N-methyl-L-glucosamine moiety is unknown, though the biosynthetic gene cluster have been proposed.

Modules complete in this genome:
* dTDP-L-Rha biosynthesis, Glc-1P => dTDP-L-Rha (M00793)

Related pathways:
* Polyketide sugar unit biosynthesis
